A KEGG organism pathway
Organism: Desmodus rotundus (common vampire bat) (Eukaryotes > Animals > Mammals > Chiroptera)
Derived from the reference map by orthology, which does not show that the pathway is active here.

Reaction sequence 1
Step 1: Glycerone phosphate <=> D-Glyceraldehyde 3-phosphate. D-Glyceraldehyde 3-phosphate <=> Glycerone phosphate (R01015, EC 5.3.1.1). Catalysed by triosephosphate isomerase (TIM): TPI1 (112321840).
Step 2: D-Glyceraldehyde 3-phosphate <=> 3-Phospho-D-glyceroyl phosphate. D-Glyceraldehyde 3-phosphate + Orthophosphate + NAD+ <=> 3-Phospho-D-glyceroyl phosphate + NADH + H+ (R01061, EC 1.2.1.12). Catalysed by glyceraldehyde 3-phosphate dehydrogenase (phosphorylating): 112300915, 112304834, 112304977, 112309911, 112313136, 112315864, 112316500, 112317239, 112318647, 112321514, GAPDH (112321904), 112322594, 112323174, 112323175.
Step 3: 3-Phospho-D-glyceroyl phosphate <=> 3-Phospho-D-glycerate. ATP + 3-Phospho-D-glycerate <=> ADP + 3-Phospho-D-glyceroyl phosphate (R01512, EC 2.7.2.3). Catalysed by phosphoglycerate kinase: PGK2 (112302134), PGK1 (112317953).
Step 4: 3-Phospho-D-glycerate <=> 2-Phospho-D-glycerate. 2-Phospho-D-glycerate <=> 3-Phospho-D-glycerate (R01518, EC 5.4.2.11). Catalysed by 2,3-bisphosphoglycerate-dependent phosphoglycerate mutase: PGAM2 (112306967), 112307079, PGAM1 (112307099).
Step 5: 2-Phospho-D-glycerate <=> Phosphoenolpyruvate. 2-Phospho-D-glycerate <=> Phosphoenolpyruvate + H2O (R00658, EC 4.2.1.11). Catalysed by enolase 1/2/3: ENO1 (112299074), ENO3 (112308591), ENO2 (112321917); enolase 4: ENO4 (112300444).
Step 6: Phosphoenolpyruvate => Pyruvate. ATP + Pyruvate <=> ADP + Phosphoenolpyruvate (R00200, EC 2.7.1.40). Catalysed by pyruvate kinase: PKM (112301834); pyruvate kinase isozymes R/L: PKLR (112315575).

Reaction sequence 2
Step 1: Ammonia => Carbamoyl phosphate. 2 ATP + Ammonia + CO2 + H2O <=> 2 ADP + Orthophosphate + Carbamoyl phosphate (R00149, EC 6.3.4.16). Catalysed by carbamoyl-phosphate synthase (ammonia): CPS1 (112307671).
Step 2: Carbamoyl phosphate + L-Ornithine => L-Citrulline. Carbamoyl phosphate + L-Ornithine <=> Orthophosphate + L-Citrulline (R01398, EC 2.1.3.3). Catalysed by ornithine carbamoyltransferase: OTC (112307619).
Step 3: L-Citrulline + L-Aspartate => N-(L-Arginino)succinate. ATP + L-Citrulline + L-Aspartate <=> AMP + Diphosphate + N-(L-Arginino)succinate (R01954, EC 6.3.4.5). Catalysed by argininosuccinate synthase: ASS1 (112306329).
Step 4: N-(L-Arginino)succinate => L-Arginine + Fumarate. N-(L-Arginino)succinate <=> Fumarate + L-Arginine (R01086, EC 4.3.2.1). Catalysed by argininosuccinate lyase: ASL (112314872).
Step 5: L-Arginine => L-Ornithine + Urea. L-Arginine + H2O <=> L-Ornithine + Urea (R00551, EC 3.5.3.1). Catalysed by arginase: ARG1 (112297366), ARG2 (112311936).

Reaction sequence 3
Step 1: D-Fructose 6-phosphate + D-Glyceraldehyde 3-phosphate <=> D-Erythrose 4-phosphate + D-Xylulose 5-phosphate (R01067, EC 2.2.1.1). Catalysed by transketolase: TKTL1 (112296336), TKT (112301194), TKTL2 (112312672).
Step 2: D-Erythrose 4-phosphate + D-Fructose 6-phosphate <=> Sedoheptulose 7-phosphate + D-Glyceraldehyde 3-phosphate. Sedoheptulose 7-phosphate + D-Glyceraldehyde 3-phosphate <=> D-Erythrose 4-phosphate + D-Fructose 6-phosphate (R08575, EC 2.2.1.2). Catalysed by transaldolase: TALDO1 (112317190).
Step 3: Sedoheptulose 7-phosphate + D-Glyceraldehyde 3-phosphate <=> D-Ribose 5-phosphate + D-Xylulose 5-phosphate (R01641, EC 2.2.1.1). Catalysed by transketolase: TKTL1, TKT, TKTL2.
Step 4: D-Xylulose 5-phosphate <=> D-Ribulose 5-phosphate. D-Ribulose 5-phosphate <=> D-Xylulose 5-phosphate (R01529, EC 5.1.3.1). Catalysed by ribulose-phosphate 3-epimerase: RPE (112307718).
Step 5: D-Ribulose 5-phosphate <=> D-Ribose 5-phosphate. D-Ribose 5-phosphate <=> D-Ribulose 5-phosphate (R01056, EC 5.3.1.6). Catalysed by ribose 5-phosphate isomerase A: RPIA (112297621).

Reaction sequence 4
Step 1: Oxaloacetate + Acetyl-CoA => Citrate. Citrate + CoA <=> Acetyl-CoA + H2O + Oxaloacetate (R00351, EC 2.3.3.1). Catalysed by citrate synthase: CS (112319041).
Step 2: Citrate => Isocitrate. Citrate <=> cis-Aconitate + H2O (R01325, EC 4.2.1.3). Catalysed by aconitate hydratase: ACO1 (112302735), ACO2 (112321630). Then: Isocitrate <=> cis-Aconitate + H2O (R01900, EC 4.2.1.3). Catalysed by aconitate hydratase: ACO1, ACO2. Alternatively: Citrate <=> Isocitrate (R01324, EC 4.2.1.3). Catalysed by aconitate hydratase: ACO1, ACO2.
Step 3: Isocitrate => 2-Oxoglutarate. Isocitrate + NADP+ <=> Oxalosuccinate + NADPH + H+ (R01899, EC 1.1.1.42). Catalysed by isocitrate dehydrogenase: IDH2 (112306006), IDH1 (112307833). Then: Oxalosuccinate <=> 2-Oxoglutarate + CO2 (R00268, EC 1.1.1.42). Catalysed by isocitrate dehydrogenase: IDH2, IDH1. Alternatively: Isocitrate + NADP+ <=> 2-Oxoglutarate + CO2 + NADPH + H+ (R00267, EC 1.1.1.42). Catalysed by isocitrate dehydrogenase: IDH2, IDH1. Alternatively: Isocitrate + NAD+ <=> 2-Oxoglutarate + CO2 + NADH + H+ (R00709, EC 1.1.1.41). Catalysed by isocitrate dehydrogenase (NAD+): IDH3G (112296332), IDH3B (112303854), IDH3A (112306004).

Reaction sequence 5
Step 1: 3-Phospho-D-glycerate <=> 3-Phosphonooxypyruvate. 3-Phospho-D-glycerate + NAD+ <=> 3-Phosphonooxypyruvate + NADH + H+ (R01513, EC 1.1.1.95). Catalysed by D-3-phosphoglycerate dehydrogenase / 2-oxoglutarate reductase: PHGDH (112313446).
Step 2: 3-Phosphonooxypyruvate <=> O-Phospho-L-serine. O-Phospho-L-serine + 2-Oxoglutarate <=> 3-Phosphonooxypyruvate + L-Glutamate (R04173, EC 2.6.1.52). Catalysed by phosphoserine aminotransferase: 112300382.
Step 3: O-Phospho-L-serine => L-Serine. O-Phospho-L-serine + H2O <=> L-Serine + Orthophosphate (R00582, EC 3.1.3.3). Catalysed by phosphoserine phosphatase: PSPH (112315016).

Reaction sequence 6
Step 1: L-Glutamate => L-Glutamyl 5-phosphate. ATP + L-Glutamate <=> ADP + L-Glutamyl 5-phosphate (R00239, EC 2.7.2.11). Catalysed by delta-1-pyrroline-5-carboxylate synthetase: ALDH18A1 (112307061).
Step 2: L-Glutamyl 5-phosphate => L-Glutamate 5-semialdehyde. L-Glutamate 5-semialdehyde + Orthophosphate + NADP+ <=> L-Glutamyl 5-phosphate + NADPH + H+ (R03313, EC 1.2.1.41). Catalysed by delta-1-pyrroline-5-carboxylate synthetase: ALDH18A1.
Step 3: L-Glutamate 5-semialdehyde => (S)-1-Pyrroline-5-carboxylate. L-Glutamate 5-semialdehyde <=> (S)-1-Pyrroline-5-carboxylate + H2O (R03314). Non-enzymatic.
Step 4: (S)-1-Pyrroline-5-carboxylate => L-Proline. L-Proline + NADP+ <=> (S)-1-Pyrroline-5-carboxylate + NADPH + H+ (R01251, EC 1.5.1.2). Catalysed by pyrroline-5-carboxylate reductase: PYCR1 (112298811), PYCR3 (112315684), PYCR2 (112318829).

Reaction sequence 7
Step 1: L-Serine + L-Homocysteine => L-Cystathionine. L-Serine + L-Homocysteine <=> L-Cystathionine + H2O (R01290, EC 4.2.1.22). Catalysed by cystathionine beta-synthase: CBS (112306128).
Step 2: L-Cystathionine => L-Cysteine. L-Cystathionine + H2O <=> L-Cysteine + Ammonia + 2-Oxobutanoate (R01001, EC 4.4.1.1). Catalysed by cystathionine gamma-lyase: CTH (112309381).

Further reactions
  3-Methyl-2-oxobutanoic acid <=> L-Valine. L-Valine + 2-Oxoglutarate <=> 3-Methyl-2-oxobutanoic acid + L-Glutamate (R01214, EC 2.6.1.42). Catalysed by branched-chain amino acid aminotransferase: BCAT2 (112310188), BCAT1 (112318409).
  (S)-3-Methyl-2-oxopentanoic acid <=> L-Isoleucine. L-Isoleucine + 2-Oxoglutarate <=> (S)-3-Methyl-2-oxopentanoic acid + L-Glutamate (R02199, EC 2.6.1.42). Catalysed by branched-chain amino acid aminotransferase: BCAT2, BCAT1.
  L-Homocysteine => L-Methionine. 5-Methyltetrahydrofolate + L-Homocysteine <=> Tetrahydrofolate + L-Methionine (R00946, EC 2.1.1.13). Catalysed by 5-methyltetrahydrofolate--homocysteine methyltransferase: MTR (112305892).
  L-Glutamate => N-Acetyl-L-glutamate. Acetyl-CoA + L-Glutamate <=> CoA + N-Acetyl-L-glutamate (R00259, EC 2.3.1.1). Catalysed by N-acetylglutamate synthase: NAGS (112298870).
  L-Threonine => 2-Oxobutanoate. L-Threonine <=> 2-Oxobutanoate + Ammonia (R00996, EC 4.3.1.19). Catalysed by L-serine/L-threonine ammonia-lyase: SDS (112310599), SDSL (112310622).
  L-Methionine => S-Adenosyl-L-methionine. Orthophosphate + Diphosphate + S-Adenosyl-L-methionine <=> ATP + L-Methionine + H2O (R00177, EC 2.5.1.6). Catalysed by S-adenosylmethionine synthetase: MAT2A (112302960), MAT1A (112305634), MAT2B (112319682).
  N-Acetylornithine => L-Ornithine. N-Acetylornithine + H2O <=> Acetate + L-Ornithine (R00669, EC 3.5.1.14). Catalysed by aminoacylase: ACY1 (112309817).
  D-Fructose 6-phosphate <=> D-Fructose 1,6-bisphosphate. ATP + D-Fructose 6-phosphate <=> ADP + D-Fructose 1,6-bisphosphate (R00756, EC 2.7.1.11). Catalysed by 6-phosphofructokinase 1: PFKL (112304363), PFKM (112318282), PFKP (112323052).
  D-Fructose 1,6-bisphosphate <=> D-Glyceraldehyde 3-phosphate. D-Fructose 1,6-bisphosphate <=> Glycerone phosphate + D-Glyceraldehyde 3-phosphate (R01068, EC 4.1.2.13). Catalysed by fructose-bisphosphate aldolase, class I: ALDOB (112304425), ALDOA (112304774), ALDOC (112308512).
  Phenylpyruvate => L-Phenylalanine. L-Phenylalanine + 2-Oxoglutarate <=> Phenylpyruvate + L-Glutamate (R00694, EC 2.6.1.1). Catalysed by aspartate aminotransferase, cytoplasmic: GOT1 (112300403), GOT1L1 (112306693); aspartate aminotransferase, mitochondrial: GOT2 (112296643).
  3-(4-Hydroxyphenyl)pyruvate => L-Tyrosine. L-Tyrosine + 2-Oxoglutarate <=> 3-(4-Hydroxyphenyl)pyruvate + L-Glutamate (R00734, EC 2.6.1.1). Catalysed by aspartate aminotransferase, cytoplasmic: GOT1, GOT1L1; aspartate aminotransferase, mitochondrial: GOT2.
  D-Ribose 5-phosphate => 5-Phospho-alpha-D-ribose 1-diphosphate. ATP + D-Ribose 5-phosphate <=> AMP + 5-Phospho-alpha-D-ribose 1-diphosphate (R01049, EC 2.7.6.1). Catalysed by ribose-phosphate pyrophosphokinase: PRPS1 (112296838), PRPS2 (112313237).
  Pyruvate => Oxaloacetate. ATP + Pyruvate + HCO3- <=> ADP + Orthophosphate + Oxaloacetate (R00344, EC 6.4.1.1). Catalysed by pyruvate carboxylase: PC (112317053).
  L-Aspartate <=> Oxaloacetate. L-Aspartate + 2-Oxoglutarate <=> Oxaloacetate + L-Glutamate (R00355, EC 2.6.1.1). Catalysed by aspartate aminotransferase, cytoplasmic: GOT1, GOT1L1; aspartate aminotransferase, mitochondrial: GOT2.
  L-Aspartate => L-Asparagine. ATP + L-Aspartate + L-Glutamine + H2O <=> AMP + Diphosphate + L-Asparagine + L-Glutamate (R00578, EC 6.3.5.4). Catalysed by asparagine synthase (glutamine-hydrolysing): ASNS (112319876).
  L-Glutamate => L-Glutamine. ATP + L-Glutamate + Ammonia <=> ADP + Orthophosphate + L-Glutamine (R00253, EC 6.3.1.2). Catalysed by glutamine synthetase: GLUL (112297973).
  Glycine <=> L-Serine. 5,10-Methylenetetrahydrofolate + Glycine + H2O <=> Tetrahydrofolate + L-Serine (R00945, EC 2.1.2.1). Catalysed by glycine hydroxymethyltransferase: SHMT1 (112308428), SHMT2 (112319144).
  L-Serine => Pyruvate. L-Serine <=> Pyruvate + Ammonia (R00220, EC 4.3.1.17, 4.3.1.19). Catalysed by L-serine/L-threonine ammonia-lyase: SDS, SDSL.
  2-Oxoglutarate <=> L-Glutamate. L-Alanine + 2-Oxoglutarate <=> Pyruvate + L-Glutamate (R00258, EC 2.6.1.2). Catalysed by alanine transaminase: GPT2 (112296777), GPT (112315693).
  (S)-1-Pyrroline-5-carboxylate => L-Proline. L-Proline + NAD+ <=> (S)-1-Pyrroline-5-carboxylate + NADH + H+ (R01248, EC 1.5.1.2). Catalysed by pyrroline-5-carboxylate reductase: PYCR1, PYCR3, PYCR2.
  L-Phenylalanine => L-Tyrosine. Tetrahydrobiopterin + L-Phenylalanine + Oxygen <=> Dihydrobiopterin + L-Tyrosine + H2O (R01795, EC 1.14.16.1). Catalysed by phenylalanine-4-hydroxylase: PAH (112321744).
  L-Leucine <=> 4-Methyl-2-oxopentanoate. L-Leucine + 2-Oxoglutarate <=> 4-Methyl-2-oxopentanoate + L-Glutamate (R01090, EC 2.6.1.42). Catalysed by branched-chain amino acid aminotransferase: BCAT2, BCAT1.

This pathway is Biosynthesis of amino acids - Desmodus rotundus (common vampire bat).
KEGG pathway dro01230
Class: Pathway map

Modules complete in this genome
  Serine biosynthesis, glycerate-3P => serine (M00020)
  Urea cycle (M00029)
  Cysteine biosynthesis, homocysteine + serine => cysteine (M00338)
  Citrate cycle, first carbon oxidation, oxaloacetate => 2-oxoglutarate (M00010)
  Glycolysis, core module involving three-carbon compounds (M00002)
  PRPP biosynthesis, ribose-5P => PRPP (M00005)
  Pentose phosphate pathway, non-oxidative phase, fructose-6P => ribose-5P (M00007)
  Proline biosynthesis, glutamate => proline (M00015)
  Arginine biosynthesis, ornithine => arginine (M00844)
